The Consensus Genome-Scale Metabolic Model of Yeast (hongzhonglu/digital_cell_course): Transport [c, erm]
Organism: Saccharomyces cerevisiae S288C
72 reactions and 3 genes.

1. laurate transport, cytoplasm-ER membrane
   laurate [cytoplasm] <-> laurate [endoplasmic reticulum membrane]

2. myristate transport, cytoplasm-ER membrane
   myristate [cytoplasm] <-> myristate [endoplasmic reticulum membrane]

3. palmitate transport, cytoplasm-ER membrane
   palmitate [cytoplasm] <-> palmitate [endoplasmic reticulum membrane]

4. palmitoleate transport, cytoplasm-ER membrane
   palmitoleate [cytoplasm] <-> palmitoleate [endoplasmic reticulum membrane]

5. stearate transport, cytoplasm-ER membrane
   stearate [cytoplasm] <-> stearate [endoplasmic reticulum membrane]

6. oleate transport, cytoplasm-ER membrane
   oleate [cytoplasm] <-> oleate [endoplasmic reticulum membrane]

7. malonyl-CoA transport, cytoplasm-ER membrane
   malonyl-CoA [cytoplasm] <-> malonyl-CoA [endoplasmic reticulum membrane]

8. lauroyl-CoA transport, cytoplasm-ER membrane
   lauroyl-CoA [cytoplasm] <-> lauroyl-CoA [endoplasmic reticulum membrane]

9. myristoyl-CoA transport, cytoplasm-ER membrane
   myristoyl-CoA [cytoplasm] <-> myristoyl-CoA [endoplasmic reticulum membrane]

10. palmitoyl-CoA transport, cytoplasm-ER membrane
   palmitoyl-CoA [cytoplasm] <-> palmitoyl-CoA [endoplasmic reticulum membrane]

11. palmitoleoyl-CoA transport, cytoplasm-ER membrane
   palmitoleoyl-CoA(4-) [cytoplasm] <-> palmitoleoyl-CoA(4-) [endoplasmic reticulum membrane]

12. stearoyl-CoA transport, cytoplasm-ER membrane
   stearoyl-CoA [cytoplasm] <-> stearoyl-CoA [endoplasmic reticulum membrane]

13. oleoyl-CoA transport, cytoplasm-ER membrane
   oleoyl-CoA [cytoplasm] <-> oleoyl-CoA [endoplasmic reticulum membrane]

14. icosanoyl-CoA transport, cytoplasm-ER membrane
   icosanoyl-CoA [cytoplasm] <-> icosanoyl-CoA [endoplasmic reticulum membrane]

15. docosanoyl-CoA transport, cytoplasm-ER membrane
   docosanoyl-CoA [cytoplasm] <-> docosanoyl-CoA [endoplasmic reticulum membrane]

16. tetracosanoyl-CoA transport, cytoplasm-ER membrane
   tetracosanoyl-CoA [cytoplasm] <-> tetracosanoyl-CoA [endoplasmic reticulum membrane]

17. hexacosanoyl-CoA transport, cytoplasm-ER membrane
   hexacosanoyl-CoA [cytoplasm] <-> hexacosanoyl-CoA [endoplasmic reticulum membrane]

18. H+ transport, cytoplasm-ER membrane
   H+ [cytoplasm] <-> H+ [endoplasmic reticulum membrane]

19. H2O transport, cytoplasm-ER membrane
   H2O [cytoplasm] <-> H2O [endoplasmic reticulum membrane]
   Genes: AQY2 or AQY1

20. CO2 transport, cytoplasm-ER membrane
   CO2 [cytoplasm] <-> CO2 [endoplasmic reticulum membrane]

21. coenzyme A transport, cytoplasm-ER membrane
   CoA [cytoplasm] <-> CoA [endoplasmic reticulum membrane]

22. NADPH transport, cytoplasm-ER membrane
   NADPH [cytoplasm] <-> NADPH [endoplasmic reticulum membrane]

23. NADP(+) transport, cytoplasm-ER membrane
   NADP(+) [cytoplasm] <-> NADP(+) [endoplasmic reticulum membrane]

24. O2 transport, cytoplasm-ER membrane
   oxygen [cytoplasm] <-> oxygen [endoplasmic reticulum membrane]

25. NADH transport, cytoplasm-ER membrane
   NADH [cytoplasm] <-> NADH [endoplasmic reticulum membrane]

26. NAD transport, cytoplasm-ER membrane
   NAD [cytoplasm] <-> NAD [endoplasmic reticulum membrane]

27. glycerol 3-phosphate transport, cytoplasm-ER membrane
   glycerol 3-phosphate [cytoplasm] <-> glycerol 3-phosphate [endoplasmic reticulum membrane]

28. dihydroxyacetone phosphate transport, cytoplasm-ER membrane
   dihydroxyacetone phosphate [cytoplasm] <-> dihydroxyacetone phosphate [endoplasmic reticulum membrane]

29. diphosphate transport, cytoplasm-ER membrane
   diphosphate [cytoplasm] <-> diphosphate [endoplasmic reticulum membrane]

30. phosphate transport, cytoplasm-ER membrane
   phosphate [cytoplasm] <-> phosphate [endoplasmic reticulum membrane]

31. CTP transport, cytoplasm-ER membrane
   CTP [cytoplasm] <-> CTP [endoplasmic reticulum membrane]

32. CDP transport, cytoplasm-ER membrane
   CDP [cytoplasm] <-> CDP [endoplasmic reticulum membrane]

33. CMP transport, cytoplasm-ER membrane
   CMP [cytoplasm] <-> CMP [endoplasmic reticulum membrane]

34. CDP-ethanolamine transport, cytoplasm-ER membrane
   CDP-ethanolamine [cytoplasm] <-> CDP-ethanolamine [endoplasmic reticulum membrane]

35. CDP-choline transport, cytoplasm-ER membrane
   CDP-choline [cytoplasm] <-> CDP-choline [endoplasmic reticulum membrane]

36. ATP transport, cytoplasm-ER membrane
   ATP [cytoplasm] <-> ATP [endoplasmic reticulum membrane]

37. AMP transport, cytoplasm-ER membrane
   AMP [cytoplasm] <-> AMP [endoplasmic reticulum membrane]

38. L-serine transport, cytoplasm-ER membrane
   L-serine [cytoplasm] <-> L-serine [endoplasmic reticulum membrane]
   Genes: GAP1

39. myo-inositol transport, cytoplasm-ER membrane
   myo-inositol [cytoplasm] <-> myo-inositol [endoplasmic reticulum membrane]

40. S-adenosyl-L-methionine transport, cytoplasm-ER membrane
   S-adenosyl-L-methionine [cytoplasm] <-> S-adenosyl-L-methionine [endoplasmic reticulum membrane]

41. S-adenosyl-L-homocysteine transport, cytoplasm-ER membrane
   S-adenosyl-L-homocysteine [cytoplasm] <-> S-adenosyl-L-homocysteine [endoplasmic reticulum membrane]

42. episterol transport, cytoplasm-ER membrane
   episterol [cytoplasm] <-> episterol [endoplasmic reticulum membrane]

43. fecosterol transport, cytoplasm-ER membrane
   fecosterol [cytoplasm] <-> fecosterol [endoplasmic reticulum membrane]

44. lanosterol transport, cytoplasm-ER membrane
   lanosterol [cytoplasm] <-> lanosterol [endoplasmic reticulum membrane]

45. ergosterol transport, cytoplasm-ER membrane
   ergosterol [cytoplasm] <-> ergosterol [endoplasmic reticulum membrane]

46. zymosterol transport, cytoplasm-ER membrane
   zymosterol [cytoplasm] <-> zymosterol [endoplasmic reticulum membrane]

47. diglyceride (1-16:0, 2-16:1) transport, cytoplasm-ER membrane
   diglyceride (1-16:0, 2-16:1) [cytoplasm] <-> diglyceride (1-16:0, 2-16:1) [endoplasmic reticulum membrane]

48. diglyceride (1-16:1, 2-16:1) transport, cytoplasm-ER membrane
   diglyceride (1-16:1, 2-16:1) [cytoplasm] <-> diglyceride (1-16:1, 2-16:1) [endoplasmic reticulum membrane]

49. diglyceride (1-18:0, 2-16:1) transport, cytoplasm-ER membrane
   diglyceride (1-18:0, 2-16:1) [cytoplasm] <-> diglyceride (1-18:0, 2-16:1) [endoplasmic reticulum membrane]

50. diglyceride (1-18:1, 2-16:1) transport, cytoplasm-ER membrane
   diglyceride (1-18:1, 2-16:1) [cytoplasm] <-> diglyceride (1-18:1, 2-16:1) [endoplasmic reticulum membrane]

51. diglyceride (1-16:0, 2-18:1) transport, cytoplasm-ER membrane
   diglyceride (1-16:0, 2-18:1) [cytoplasm] <-> diglyceride (1-16:0, 2-18:1) [endoplasmic reticulum membrane]

52. diglyceride (1-16:1, 2-18:1) transport, cytoplasm-ER membrane
   diglyceride (1-16:1, 2-18:1) [cytoplasm] <-> diglyceride (1-16:1, 2-18:1) [endoplasmic reticulum membrane]

53. diglyceride (1-18:0, 2-18:1) transport, cytoplasm-ER membrane
   diglyceride (1-18:0, 2-18:1) [cytoplasm] <-> diglyceride (1-18:0, 2-18:1) [endoplasmic reticulum membrane]

54. diglyceride (1-18:1, 2-18:1) transport, cytoplasm-ER membrane
   diglyceride (1-18:1, 2-18:1) [cytoplasm] <-> diglyceride (1-18:1, 2-18:1) [endoplasmic reticulum membrane]

55. 1-phosphatidyl-1D-myo-inositol (1-16:0, 2-16:1) transport, cytoplasm-ER membrane
   1-phosphatidyl-1D-myo-inositol (1-16:0, 2-16:1) [cytoplasm] <-> 1-phosphatidyl-1D-myo-inositol (1-16:0, 2-16:1) [endoplasmic reticulum membrane]

56. 1-phosphatidyl-1D-myo-inositol (1-16:1, 2-16:1) transport, cytoplasm-ER membrane
   1-phosphatidyl-1D-myo-inositol (1-16:1, 2-16:1) [cytoplasm] <-> 1-phosphatidyl-1D-myo-inositol (1-16:1, 2-16:1) [endoplasmic reticulum membrane]

57. 1-phosphatidyl-1D-myo-inositol (1-18:0, 2-16:1) transport, cytoplasm-ER membrane
   1-phosphatidyl-1D-myo-inositol (1-18:0, 2-16:1) [cytoplasm] <-> 1-phosphatidyl-1D-myo-inositol (1-18:0, 2-16:1) [endoplasmic reticulum membrane]

58. 1-phosphatidyl-1D-myo-inositol (1-18:1, 2-16:1) transport, cytoplasm-ER membrane
   1-phosphatidyl-1D-myo-inositol (1-18:1, 2-16:1) [cytoplasm] <-> 1-phosphatidyl-1D-myo-inositol (1-18:1, 2-16:1) [endoplasmic reticulum membrane]

59. 1-phosphatidyl-1D-myo-inositol (1-16:0, 2-18:1) transport, cytoplasm-ER membrane
   1-phosphatidyl-1D-myo-inositol (1-16:0, 2-18:1) [cytoplasm] <-> 1-phosphatidyl-1D-myo-inositol (1-16:0, 2-18:1) [endoplasmic reticulum membrane]

60. 1-phosphatidyl-1D-myo-inositol (1-16:1, 2-18:1) transport, cytoplasm-ER membrane
   1-phosphatidyl-1D-myo-inositol (1-16:1, 2-18:1) [cytoplasm] <-> 1-phosphatidyl-1D-myo-inositol (1-16:1, 2-18:1) [endoplasmic reticulum membrane]

61. 1-phosphatidyl-1D-myo-inositol (1-18:0, 2-18:1) transport, cytoplasm-ER membrane
   1-phosphatidyl-1D-myo-inositol (1-18:0, 2-18:1) [cytoplasm] <-> 1-phosphatidyl-1D-myo-inositol (1-18:0, 2-18:1) [endoplasmic reticulum membrane]

62. 1-phosphatidyl-1D-myo-inositol (1-18:1, 2-18:1) transport, cytoplasm-ER membrane
   1-phosphatidyl-1D-myo-inositol (1-18:1, 2-18:1) [cytoplasm] <-> 1-phosphatidyl-1D-myo-inositol (1-18:1, 2-18:1) [endoplasmic reticulum membrane]

63. sn-glycero-3-phosphocholine transport, ER membrane-cytoplasm
   sn-glycero-3-phosphocholine [endoplasmic reticulum membrane] <-> sn-glycero-3-phosphocholine [cytoplasm]

64. ergosterol ester transport, ER membrane-cytoplasm
   ergosterol ester backbone [endoplasmic reticulum membrane] <-> ergosterol ester backbone [cytoplasm]
   Note: pseudo-reaction part of the SLIMEr formalism (PR #112); units in mg/gDWh

65. phosphatidyl-L-serine transport, ER membrane-cytoplasm
   phosphatidyl-L-serine backbone [endoplasmic reticulum membrane] <-> phosphatidyl-L-serine backbone [cytoplasm]
   Note: pseudo-reaction part of the SLIMEr formalism (PR #112); units in mg/gDWh

66. phosphatidylcholine transport, ER membrane-cytoplasm
   phosphatidylcholine backbone [endoplasmic reticulum membrane] <-> phosphatidylcholine backbone [cytoplasm]
   Note: pseudo-reaction part of the SLIMEr formalism (PR #112); units in mg/gDWh

67. phosphatidylethanolamine transport, ER membrane-cytoplasm
   phosphatidylethanolamine backbone [endoplasmic reticulum membrane] <-> phosphatidylethanolamine backbone [cytoplasm]
   Note: pseudo-reaction part of the SLIMEr formalism (PR #112); units in mg/gDWh

68. triglyceride transport, ER membrane-cytoplasm
   triglyceride backbone [endoplasmic reticulum membrane] <-> triglyceride backbone [cytoplasm]
   Note: pseudo-reaction part of the SLIMEr formalism (PR #112); units in mg/gDWh

69. phosphatidate transport
   phosphatidate backbone [endoplasmic reticulum membrane] -> phosphatidate backbone [cytoplasm]
   Note: pseudo-reaction part of the SLIMEr formalism (PR #112); units in mg/gDWh

70. diglyceride transport
   diglyceride backbone [endoplasmic reticulum membrane] -> diglyceride backbone [cytoplasm]
   Note: pseudo-reaction part of the SLIMEr formalism (PR #112); units in mg/gDWh

71. sn-2-acyl-1-lysophosphatidylinositol transport
   sn-2-acyl-1-lysophosphatidylinositol backbone [endoplasmic reticulum membrane] -> sn-2-acyl-1-lysophosphatidylinositol backbone [cytoplasm]
   Note: pseudo-reaction part of the SLIMEr formalism (PR #112); units in mg/gDWh

72. ATP transport, EC 2.7.4.6
   ATP [cytoplasm] + ADP [endoplasmic reticulum membrane] <-> ADP [cytoplasm] + ATP [endoplasmic reticulum membrane]
   Note: added after Gapfilling (PR #185); rhea:34999; unknown transporter